Cardiolipin Biosynthesis CL(18:4(6Z,9Z,12Z,15Z)/18:2(9Z,12Z)/20:2(11Z,14Z)/18:4(6Z,9Z,12Z,15Z)) (SMP0219930)

Organism: Homo sapiens
Category: Metabolite Pathway / Metabolic

Summary:
Cardiolipin (CL) is an important component of the inner mitochondrial membrane where it constitutes about 20% of the total lipid composition. It is essential for the optimal function of numerous enzymes that are involved in mitochondrial energy metabolism (Wikipedia). Cardiolipin biosynthesis occurs mainly in the mitochondria, but there also exists an alternative synthesis route for CDP-diacylglycerol that takes place in the endoplasmic reticulum. This second route may supplement this pathway. All membrane-localized enzymes are coloured dark green in the image. First, dihydroxyacetone phosphate (or glycerone phosphate) from glycolysis is used by the cytosolic enzyme glycerol-3-phosphate dehydrogenase [NAD(+)] to synthesize sn-glycerol 3-phosphate. Second, the mitochondrial outer membrane enzyme glycerol-3-phosphate acyltransferase esterifies an acyl-group to the sn-1 position of sn-glycerol 3-phosphate to form 1-acyl-sn-glycerol 3-phosphate (lysophosphatidic acid or LPA). Third, the enzyme 1-acyl-sn-glycerol-3-phosphate acyltransferase converts LPA into phosphatidic acid (PA or 1,2-diacyl-sn-glycerol 3-phosphate) by esterifying an acyl-group to the sn-2 position of the glycerol backbone. PA is then transferred to the inner mitochondrial membrane to continue cardiolipin synthesis. Fourth, magnesium-dependent phosphatidate cytidylyltransferase catalyzes the conversion of PA into CDP-diacylglycerol. Fifth, CDP-diacylglycerol--glycerol-3-phosphate 3-phosphatidyltransferase synthesizes phosphatidylglycerophosphate (PGP). Sixth, phosphatidylglycerophosphatase and protein-tyrosine phosphatase dephosphorylates PGP to form phosphatidylglycerol (PG). Last, cardiolipin synthase catalyzes the synthesis of cardiolipin by transferring a phosphatidyl group from a second CDP-diacylglycerol to PG. It requires a divalent metal cation cofactor.

Reactions among these elements:
1. Dihydroxyacetone phosphate + NADH => Glycerol 3-phosphate + NAD; catalyst: Glycerol-3-phosphate dehydrogenase [NAD(+)], cytoplasmic (GPD1)
2. Stearidonoyl-CoA + Glycerol 3-phosphate => Coenzyme A + LysoPA(18:4(6Z,9Z,12Z,15Z)/0:0); catalyst: Glycerol-3-phosphate acyltransferase (GPAM)

Proteins:
Glycerol-3-phosphate dehydrogenase [NAD(+)], cytoplasmic (GPD1, P21695); 1-Acyl-sn-glycerol-3-phosphate acyltransferase epsilon (AGPAT5, Q9NUQ2); Phosphatidate cytidylyltransferase 2 (CDS2, O95674); CDP-diacylglycerol--glycerol-3-phosphate 3-phosphatidyltransferase, mitochondrial (PGS1, Q32NB8); Phosphatidylglycerophosphatase and protein-tyrosine phosphatase 1 (PTPMT1, Q8WUK0); Cardiolipin synthase (CRLS1, Q9UJA2); Glycerol-3-phosphate acyltransferase

Genes in the diagram:
GPAM

Metabolites:
Coenzyme A; Cytidine monophosphate; Cytidine triphosphate; Dihydroxyacetone phosphate; Glycerol 3-phosphate; Hydrogen Ion; Linoleoyl-CoA; LysoPA(18:4(6Z,9Z,12Z,15Z)/0:0); NAD; NADH; PA(18:4(6Z,9Z,12Z,15Z)/18:2(9Z,12Z)); PG(16:0/16:0); Phosphate; Pyrophosphate; Stearidonoyl-CoA; Water

References:
PMID 16678169, PMID 21173190, PMID 22409430, PMID 18238778, PMID 16460752, PMID 24549054, PMID 7772607, PMID 14702039, PMID 17974005